A KEGG organism pathway
Organism: Candidatus Planktophila vernalis (Prokaryotes > Bacteria > Actinomycetota > Planktophila) (part 3 of 5)
Projected from a reference pathway through KEGG orthologs, so not all of it need apply to this organism.

[Reaction sequence 38]
Step 1: L-Glutamine <=> Carbamoyl phosphate. 2 ATP + L-Glutamine + HCO3- + H2O <=> 2 ADP + Orthophosphate + L-Glutamate + Carbamoyl phosphate (R00575, EC 6.3.5.5). Catalysed by carbamoyl-phosphate synthase large subunit: A7sIIA15_03450; carbamoyl-phosphate synthase small subunit: A7sIIA15_03445.
Step 2: Carbamoyl phosphate <=> N-Carbamoyl-L-aspartate. Carbamoyl phosphate + L-Aspartate <=> Orthophosphate + N-Carbamoyl-L-aspartate (R01397, EC 2.1.3.2). Catalysed by aspartate carbamoyltransferase catalytic subunit: A7sIIA15_03435.
Step 3: N-Carbamoyl-L-aspartate <=> (S)-Dihydroorotate. (S)-Dihydroorotate + H2O <=> N-Carbamoyl-L-aspartate (R01993, EC 3.5.2.3). Catalysed by dihydroorotase: A7sIIA15_03440.
Step 4: (S)-Dihydroorotate <=> Orotate. (S)-Dihydroorotate + NAD+ <=> Orotate + H+ + NADH (R01869, EC 1.3.1.14). Catalysed by dihydroorotate dehydrogenase electron transfer subunit: A7sIIA15_03455; dihydroorotate dehydrogenase (NAD+) catalytic subunit: A7sIIA15_03460.
Step 5: Orotate + 5-Phospho-alpha-D-ribose 1-diphosphate <=> Orotidine 5'-phosphate. Orotidine 5'-phosphate + Diphosphate <=> Orotate + 5-Phospho-alpha-D-ribose 1-diphosphate (R01870, EC 2.4.2.10). Catalysed by orotate phosphoribosyltransferase: A7sIIA15_06800.
Step 6: Orotidine 5'-phosphate <=> UMP. Orotidine 5'-phosphate <=> UMP + CO2 (R00965, EC 4.1.1.23). Catalysed by orotidine-5'-phosphate decarboxylase: A7sIIA15_03465.

[Reaction sequence 39]
Step 1: UDP <=> dUDP. Reaction R02018 (A7sIIA15_04585), as in step 7 of reaction sequence 34.
Step 2: dUDP <=> dUTP. Reaction R02331 (A7sIIA15_05165), as in step 8 of reaction sequence 34.
Step 3: dUTP <=> dUMP. dUTP + H2O <=> dUMP + Diphosphate (R02100, EC 3.6.1.23). Catalysed by dUTP diphosphatase: A7sIIA15_02865.
Step 4: dUMP <=> dTMP. 5,10-Methylenetetrahydrofolate + dUMP + NADPH + H+ <=> Tetrahydrofolate + dTMP + NADP+ (R06613, EC 2.1.1.148). Catalysed by thymidylate synthase (FAD): A7sIIA15_02590.
Step 5: dTMP <=> dTDP. ATP + dTMP <=> ADP + dTDP (R02094, EC 2.7.4.9). Catalysed by dTMP kinase: A7sIIA15_06745.
Step 6: dTDP <=> dTTP. ATP + dTDP <=> ADP + dTTP (R02093, EC 2.7.4.6). Catalysed by nucleoside-diphosphate kinase: A7sIIA15_05165.

[Reaction sequence 40 (genes listed for only part of it)]
Step 1: Phosphoenolpyruvate + D-Erythrose 4-phosphate <=> 2-Dehydro-3-deoxy-D-arabino-heptonate 7-phosphate. Phosphoenolpyruvate + D-Erythrose 4-phosphate + H2O <=> 2-Dehydro-3-deoxy-D-arabino-heptonate 7-phosphate + Orthophosphate (R01826, EC 2.5.1.54). Catalysed by 3-deoxy-7-phosphoheptulonate synthase: A7sIIA15_04420.
Step 2: 2-Dehydro-3-deoxy-D-arabino-heptonate 7-phosphate <=> 3-Dehydroquinate. Reaction R03083. No gene is listed for this step.
Step 3: 3-Dehydroquinate <=> 3-Dehydroshikimate. 3-Dehydroquinate <=> 3-Dehydroshikimate + H2O (R03084, EC 4.2.1.10). Catalysed by 3-dehydroquinate dehydratase II: A7sIIA15_03410.
Step 4: 3-Dehydroshikimate <=> Shikimate. Reaction R02413. No gene is listed for this step.
Step 5: Shikimate <=> Shikimate 3-phosphate. ATP + Shikimate <=> ADP + Shikimate 3-phosphate (R02412, EC 2.7.1.71). Catalysed by shikimate kinase: A7sIIA15_03400.
Step 6: Shikimate 3-phosphate <=> 5-O-(1-Carboxyvinyl)-3-phosphoshikimate. Phosphoenolpyruvate + Shikimate 3-phosphate <=> Orthophosphate + 5-O-(1-Carboxyvinyl)-3-phosphoshikimate (R03460, EC 2.5.1.19). Catalysed by 3-phosphoshikimate 1-carboxyvinyltransferase: A7sIIA15_01320.
Step 7: 5-O-(1-Carboxyvinyl)-3-phosphoshikimate <=> Chorismate. 5-O-(1-Carboxyvinyl)-3-phosphoshikimate <=> Chorismate + Orthophosphate (R01714, EC 4.2.3.5). Catalysed by chorismate synthase: A7sIIA15_03395.

[Reaction sequence 41 (genes listed for only part of it)]
Step 1: GTP <=> (8S)-3',8-Cyclo-7,8-dihydroguanosine 5'-triphosphate. GTP + S-Adenosyl-L-methionine + Reduced acceptor <=> (8S)-3',8-Cyclo-7,8-dihydroguanosine 5'-triphosphate + 5'-Deoxyadenosine + L-Methionine + Acceptor (R09394, EC 4.1.99.22). Catalysed by GTP 3',8-cyclase: A7sIIA15_05000.
Step 2: (8S)-3',8-Cyclo-7,8-dihydroguanosine 5'-triphosphate <=> Precursor Z. (8S)-3',8-Cyclo-7,8-dihydroguanosine 5'-triphosphate + H2O <=> Precursor Z + Diphosphate (R11372, EC 4.6.1.17). Catalysed by cyclic pyranopterin monophosphate synthase: A7sIIA15_05015.
Step 3: Precursor Z <=> Molybdopterin. Precursor Z + 2 Thiocarboxy-[sulfur-carrier protein] <=> Molybdopterin + 2 Sulfur-carrier protein (R09395, EC 2.8.1.12). Catalysed by molybdopterin synthase catalytic subunit: A7sIIA15_05005.
Step 4: Molybdopterin <=> Adenylated molybdopterin. Reaction R09726. No gene is listed for this step.
Step 5: Adenylated molybdopterin <=> Molybdoenzyme molybdenum cofactor. Adenylated molybdopterin + Molybdate <=> Molybdoenzyme molybdenum cofactor + AMP + H2O (R09735, EC 2.10.1.1). Catalysed by molybdopterin molybdotransferase: A7sIIA15_05020, A7sIIA15_06180.

[Reaction sequence 42 (genes listed for only part of it)]
Step 1: D-Glucose 1-phosphate <=> CDP-glucose. CTP + D-Glucose 1-phosphate <=> Diphosphate + CDP-glucose (R00956, EC 2.7.7.33). Catalysed by glucose-1-phosphate cytidylyltransferase: A7sIIA15_06655.
Step 2: CDP-glucose <=> CDP-4-dehydro-6-deoxy-D-glucose. CDP-glucose <=> CDP-4-dehydro-6-deoxy-D-glucose + H2O (R02426, EC 4.2.1.45). Catalysed by CDP-glucose 4,6-dehydratase: A7sIIA15_06565.
Step 3: CDP-4-dehydro-6-deoxy-D-glucose <=> CDP-4-dehydro-3,6-dideoxy-D-glucose. CDP-4-dehydro-3,6-dideoxy-D-glucose + NAD+ + H2O <=> CDP-4-dehydro-6-deoxy-D-glucose + NADH + H+ (R03391, EC 1.17.1.1). Catalysed by CDP-4-dehydro-6-deoxyglucose reductase, E1: A7sIIA15_06650. Alternatively: CDP-4-dehydro-3,6-dideoxy-D-glucose + NADP+ + H2O <=> CDP-4-dehydro-6-deoxy-D-glucose + NADPH + H+ (R03392, EC 1.17.1.1). Catalysed by CDP-4-dehydro-6-deoxyglucose reductase, E1: A7sIIA15_06650.
Step 4: CDP-4-dehydro-3,6-dideoxy-D-glucose <=> CDP-abequose. Reaction R08711. No gene is listed for this step.

[Reaction sequence 43]
Step 1: Chorismate <=> Prephenate (R01715, EC 5.4.99.5). Catalysed by chorismate mutase: A7sIIA15_03730.
Step 2: Prephenate <=> Phenylpyruvate. Prephenate <=> Phenylpyruvate + H2O + CO2 (R01373, EC 4.2.1.51). Catalysed by prephenate dehydratase: A7sIIA15_00080.
Step 3: Phenylpyruvate <=> L-Phenylalanine. L-Phenylalanine + 2-Oxoglutarate <=> Phenylpyruvate + L-Glutamate (R00694, EC 2.6.1.1, 2.6.1.9). Catalysed by aspartate aminotransferase: A7sIIA15_00920; histidinol-phosphate aminotransferase: A7sIIA15_04165.

[Reaction sequence 44]
Step 1: Chorismate <=> Prephenate. Reaction R01715 (A7sIIA15_03730), as in step 1 of reaction sequence 43.
Step 2: Prephenate <=> 3-(4-Hydroxyphenyl)pyruvate. Prephenate + NAD+ <=> 3-(4-Hydroxyphenyl)pyruvate + CO2 + NADH + H+ (R01728, EC 1.3.1.12). Catalysed by prephenate dehydrogenase: A7sIIA15_03725.
Step 3: 3-(4-Hydroxyphenyl)pyruvate <=> L-Tyrosine. L-Tyrosine + 2-Oxoglutarate <=> 3-(4-Hydroxyphenyl)pyruvate + L-Glutamate (R00734, EC 2.6.1.1, 2.6.1.9). Catalysed by aspartate aminotransferase: A7sIIA15_00920; histidinol-phosphate aminotransferase: A7sIIA15_04165.

[Reaction sequence 45 (genes listed for only part of it)]
Step 1: L-Glutamate <=> 4-Aminobutanoate. Reaction R00261. No gene is listed for this step.
Step 2: 4-Aminobutanoate <=> Succinate semialdehyde. 4-Aminobutanoate + 2-Oxoglutarate <=> Succinate semialdehyde + L-Glutamate (R01648, EC 2.6.1.19). Catalysed by 4-aminobutyrate aminotransferase / (S)-3-amino-2-methylpropionate transaminase / 5-aminovalerate transaminase: A7sIIA15_01940.
Step 3: Succinate semialdehyde <=> Succinate. Succinate semialdehyde + NAD+ + H2O <=> Succinate + NADH + H+ (R00713, EC 1.2.1.16). Catalysed by succinate-semialdehyde dehydrogenase / glutarate-semialdehyde dehydrogenase: A7sIIA15_00250. Alternatively: Succinate semialdehyde + NADP+ + H2O <=> Succinate + NADPH + H+ (R00714, EC 1.2.1.16, 1.2.1.79). Catalysed by succinate-semialdehyde dehydrogenase / glutarate-semialdehyde dehydrogenase: A7sIIA15_00250.

[Reaction sequence 46]
Step 1: Dimethylallyl diphosphate + Isopentenyl diphosphate <=> Geranyl diphosphate. Dimethylallyl diphosphate + Isopentenyl diphosphate <=> Diphosphate + Geranyl diphosphate (R01658, EC 2.5.1.1). Catalysed by geranylgeranyl diphosphate synthase, type I: A7sIIA15_04365.
Step 2: Geranyl diphosphate + Isopentenyl diphosphate <=> trans,trans-Farnesyl diphosphate. Geranyl diphosphate + Isopentenyl diphosphate <=> Diphosphate + trans,trans-Farnesyl diphosphate (R02003, EC 2.5.1.10). Catalysed by geranylgeranyl diphosphate synthase, type I: A7sIIA15_04365.
Step 3: trans,trans-Farnesyl diphosphate + Isopentenyl diphosphate <=> Geranylgeranyl diphosphate. trans,trans-Farnesyl diphosphate + Isopentenyl diphosphate <=> Diphosphate + Geranylgeranyl diphosphate (R02061, EC 2.5.1.29). Catalysed by geranylgeranyl diphosphate synthase, type I: A7sIIA15_04365.

[Reaction sequence 47 (genes listed for only part of it)]
Step 1: L-Methionine <=> S-Adenosyl-L-methionine. Orthophosphate + Diphosphate + S-Adenosyl-L-methionine <=> ATP + L-Methionine + H2O (R00177, EC 2.5.1.6). Catalysed by S-adenosylmethionine synthetase: A7sIIA15_03485.
Step 2: S-Adenosyl-L-methionine <=> S-Adenosyl-L-homocysteine. S-Adenosyl-L-methionine + DNA cytosine <=> S-Adenosyl-L-homocysteine + 5-Methylcytosine in DNA (R04858, EC 2.1.1.37). Catalysed by DNA (cytosine-5)-methyltransferase 1: A7sIIA15_04685.
Step 3: S-Adenosyl-L-homocysteine <=> L-Homocysteine. S-Adenosyl-L-homocysteine + H2O <=> Adenosine + L-Homocysteine (R00192, EC 3.13.2.1). Catalysed by adenosylhomocysteinase: A7sIIA15_05510.
Step 4: L-Serine + L-Homocysteine <=> L-Cystathionine. Reaction R01290. No gene is listed for this step.

[Reaction sequence 48 (genes listed for only part of it)]
Step 1: L-Valine <=> 3-Methyl-2-oxobutanoic acid. Reaction R01214 (A7sIIA15_02415, A7sIIA15_03255), as in step 5 of reaction sequence 1.
Step 2: 3-Methyl-2-oxobutanoic acid <=> 2-Dehydropantoate. 5,10-Methylenetetrahydrofolate + 3-Methyl-2-oxobutanoic acid + H2O <=> Tetrahydrofolate + 2-Dehydropantoate (R01226, EC 2.1.2.11). Catalysed by 3-methyl-2-oxobutanoate hydroxymethyltransferase: A7sIIA15_02030.
Step 3: 2-Dehydropantoate <=> (R)-Pantoate. Reaction R02472. No gene is listed for this step.
Step 4: New starting compound: L-Aspartate <=> beta-Alanine. Reaction R00489. No gene is listed for this step.
Step 5: (R)-Pantoate + beta-Alanine <=> Pantothenate. ATP + (R)-Pantoate + beta-Alanine <=> AMP + Diphosphate + Pantothenate (R02473, EC 6.3.2.1). Catalysed by pantoate--beta-alanine ligase: A7sIIA15_00520.

[Reaction sequence 49 (genes listed for only part of it)]
Step 1: Pyruvate <=> (R)-2-Methylmalate. Reaction R07399. No gene is listed for this step.
Step 2: (R)-2-Methylmalate <=> 2-Methylmaleate. (R)-2-Methylmalate <=> 2-Methylmaleate + H2O (R03896, EC 4.2.1.35). Catalysed by 3-isopropylmalate/(R)-2-methylmalate dehydratase large subunit: A7sIIA15_02670; 3-isopropylmalate/(R)-2-methylmalate dehydratase small subunit: A7sIIA15_02675.
Step 3: 2-Methylmaleate <=> D-erythro-3-Methylmalate. 2-Methylmaleate + H2O <=> D-erythro-3-Methylmalate (R03898, EC 4.2.1.35). Catalysed by 3-isopropylmalate/(R)-2-methylmalate dehydratase large subunit: A7sIIA15_02670; 3-isopropylmalate/(R)-2-methylmalate dehydratase small subunit: A7sIIA15_02675.
Step 4: D-erythro-3-Methylmalate <=> 2-Oxobutanoate. 2-Oxobutanoate + CO2 + NADH + H+ <=> D-erythro-3-Methylmalate + NAD+ (R00994, EC 1.1.1.85). Catalysed by 3-isopropylmalate dehydrogenase: A7sIIA15_02410.

[Reaction sequence 50 (genes listed for only part of it)]
Step 1: D-Glucose 1-phosphate <=> ADP-glucose. ATP + D-Glucose 1-phosphate <=> Diphosphate + ADP-glucose (R00948, EC 2.7.7.27). Catalysed by glucose-1-phosphate adenylyltransferase: A7sIIA15_04435.
Step 2: ADP-glucose <=> Amylose. Reaction R02421. No gene is listed for this step.
Step 3: Amylose <=> Starch (R02110, EC 2.4.1.18). Catalysed by 1,4-alpha-glucan branching enzyme: A7sIIA15_01735.
Step 4: Starch <=> Maltodextrin. Starch + n H2O <=> (n+1) Maltodextrin (R11261, EC 3.2.1.68). Catalysed by isoamylase: A7sIIA15_02255.
Step 5: Maltodextrin <=> 1-alpha-D-[(1->4)-alpha-D-Glucosyl](n-1)-alpha-D-glucopyranoside. Reaction R01824. No gene is listed for this step.
Step 6: 1-alpha-D-[(1->4)-alpha-D-Glucosyl](n-1)-alpha-D-glucopyranoside <=> alpha,alpha-Trehalose. Reaction R11256. No gene is listed for this step.

[Reaction sequence 51 (genes listed for only part of it)]
Step 1: D-Glucose 1-phosphate <=> dTDP-glucose. dTTP + D-Glucose 1-phosphate <=> Diphosphate + dTDP-glucose (R02328, EC 2.7.7.24). Catalysed by glucose-1-phosphate thymidylyltransferase: A7sIIA15_06600.
Step 2: dTDP-glucose <=> dTDP-4-oxo-6-deoxy-D-glucose. dTDP-glucose <=> dTDP-4-oxo-6-deoxy-D-glucose + H2O (R06513, EC 4.2.1.46). Catalysed by dTDP-glucose 4,6-dehydratase: A7sIIA15_06605.
Step 3: dTDP-4-oxo-6-deoxy-D-glucose <=> dTDP-4-dehydro-beta-L-rhamnose. Reaction R06514. No gene is listed for this step.
Step 4: dTDP-4-dehydro-beta-L-rhamnose <=> dTDP-L-rhamnose. dTDP-L-rhamnose + NADP+ <=> dTDP-4-dehydro-beta-L-rhamnose + NADPH + H+ (R02777, EC 1.1.1.133). Catalysed by dTDP-4-dehydrorhamnose reductase: A7sIIA15_06730.

[Reaction sequence 52 (genes listed for only part of it)]
Step 1: UDP-glucose <=> UDP-glucuronate. UDP-glucose + H2O + 2 NAD+ <=> UDP-glucuronate + 2 NADH + 2 H+ (R00286, EC 1.1.1.22). Catalysed by UDPglucose 6-dehydrogenase: A7sIIA15_05680.
Step 2: UDP-glucuronate <=> UDP-D-xylose. UDP-glucuronate <=> UDP-D-xylose + CO2 (R01384, EC 4.1.1.35). Catalysed by UDP-glucuronate decarboxylase: A7sIIA15_06755.
Step 3: UDP-D-xylose <=> UDP-L-arabinose. Reaction R01473. No gene is listed for this step.

[Reaction sequence 53 (genes listed for only part of it)]
Step 1: 6-Sulfo-beta-D-quinovose <=> 6-Deoxy-6-sulfo-D-fructose. Reaction R10765. No gene is listed for this step.
Step 2: 6-Deoxy-6-sulfo-D-fructose <=> 6-Deoxy-6-sulfo-D-fructose 1-phosphate. ATP + 6-Deoxy-6-sulfo-D-fructose <=> ADP + 6-Deoxy-6-sulfo-D-fructose 1-phosphate (R10970, EC 2.7.1.184). Catalysed by sulfofructose kinase: A7sIIA15_00820.
Step 3: 6-Deoxy-6-sulfo-D-fructose 1-phosphate <=> (2S)-3-Sulfolactaldehyde. 6-Deoxy-6-sulfo-D-fructose 1-phosphate <=> Glycerone phosphate + (2S)-3-Sulfolactaldehyde (R10760, EC 4.1.2.57). Catalysed by sulfofructosephosphate aldolase: A7sIIA15_00825.
Step 4: (2S)-3-Sulfolactaldehyde <=> (2S)-2,3-Dihydroxypropane-1-sulfonate. Reaction R10719. No gene is listed for this step.

[Further reactions]
Acetoacetyl-[acp] <=> (3R)-3-Hydroxybutanoyl-[acyl-carrier protein]. (3R)-3-Hydroxybutanoyl-[acyl-carrier protein] + NADP+ <=> Acetoacetyl-[acp] + NADPH + H+ (R04533, EC 1.1.1.100). Catalysed by 3-oxoacyl-[acyl-carrier protein] reductase: A7sIIA15_04615.
Butyryl-[acp] + Malonyl-[acyl-carrier protein] <=> 3-Oxohexanoyl-[acp]. Butyryl-[acp] + Malonyl-[acyl-carrier protein] <=> 3-Oxohexanoyl-[acp] + CO2 + Acyl-carrier protein (R04952, EC 2.3.1.179). Catalysed by 3-oxoacyl-[acyl-carrier-protein] synthase II: A7sIIA15_02235.
3-Oxohexanoyl-[acp] <=> (3R)-3-Hydroxyhexanoyl-[acyl-carrier protein]. (3R)-3-Hydroxyhexanoyl-[acyl-carrier protein] + NADP+ <=> 3-Oxohexanoyl-[acp] + NADPH + H+ (R04953, EC 1.1.1.100). Catalysed by 3-oxoacyl-[acyl-carrier protein] reductase: A7sIIA15_04615.
Hexanoyl-[acp] + Malonyl-[acyl-carrier protein] <=> 3-Oxooctanoyl-[acp]. Hexanoyl-[acp] + Malonyl-[acyl-carrier protein] <=> 3-Oxooctanoyl-[acp] + CO2 + Acyl-carrier protein (R04957, EC 2.3.1.179). Catalysed by 3-oxoacyl-[acyl-carrier-protein] synthase II: A7sIIA15_02235.
3-Oxooctanoyl-[acp] <=> (3R)-3-Hydroxyoctanoyl-[acyl-carrier protein]. (3R)-3-Hydroxyoctanoyl-[acyl-carrier protein] + NADP+ <=> 3-Oxooctanoyl-[acp] + NADPH + H+ (R04536, EC 1.1.1.100). Catalysed by 3-oxoacyl-[acyl-carrier protein] reductase: A7sIIA15_04615.
Octanoyl-[acp] + Malonyl-[acyl-carrier protein] <=> 3-Oxodecanoyl-[acp]. Octanoyl-[acp] + Malonyl-[acyl-carrier protein] <=> 3-Oxodecanoyl-[acp] + CO2 + Acyl-carrier protein (R04960, EC 2.3.1.179). Catalysed by 3-oxoacyl-[acyl-carrier-protein] synthase II: A7sIIA15_02235.
3-Oxodecanoyl-[acp] <=> (3R)-3-Hydroxydecanoyl-[acyl-carrier protein]. (3R)-3-Hydroxydecanoyl-[acyl-carrier protein] + NADP+ <=> 3-Oxodecanoyl-[acp] + NADPH (R04534, EC 1.1.1.100). Catalysed by 3-oxoacyl-[acyl-carrier protein] reductase: A7sIIA15_04615.
Decanoyl-[acp] + Malonyl-[acyl-carrier protein] <=> 3-Oxododecanoyl-[acp]. Decanoyl-[acp] + Malonyl-[acyl-carrier protein] <=> 3-Oxododecanoyl-[acp] + CO2 + Acyl-carrier protein (R04963, EC 2.3.1.179). Catalysed by 3-oxoacyl-[acyl-carrier-protein] synthase II: A7sIIA15_02235.
3-Oxododecanoyl-[acp] <=> (3R)-3-Hydroxydodecanoyl-[acyl-carrier protein]. (3R)-3-Hydroxydodecanoyl-[acyl-carrier protein] + NADP+ <=> 3-Oxododecanoyl-[acp] + NADPH + H+ (R04964, EC 1.1.1.100). Catalysed by 3-oxoacyl-[acyl-carrier protein] reductase: A7sIIA15_04615.
Dodecanoyl-[acyl-carrier protein] + Malonyl-[acyl-carrier protein] <=> 3-Oxotetradecanoyl-[acp]. Dodecanoyl-[acyl-carrier protein] + Malonyl-[acyl-carrier protein] <=> 3-Oxotetradecanoyl-[acp] + CO2 + Acyl-carrier protein (R04726, EC 2.3.1.179). Catalysed by 3-oxoacyl-[acyl-carrier-protein] synthase II: A7sIIA15_02235.
3-Oxotetradecanoyl-[acp] <=> (3R)-3-Hydroxytetradecanoyl-[acyl-carrier protein]. (3R)-3-Hydroxytetradecanoyl-[acyl-carrier protein] + NADP+ <=> 3-Oxotetradecanoyl-[acp] + NADPH + H+ (R04566, EC 1.1.1.100). Catalysed by 3-oxoacyl-[acyl-carrier protein] reductase: A7sIIA15_04615.
Tetradecanoyl-[acp] + Malonyl-[acyl-carrier protein] <=> 3-Oxohexadecanoyl-[acp]. Tetradecanoyl-[acp] + Malonyl-[acyl-carrier protein] <=> 3-Oxohexadecanoyl-[acp] + CO2 + Acyl-carrier protein (R04968, EC 2.3.1.179). Catalysed by 3-oxoacyl-[acyl-carrier-protein] synthase II: A7sIIA15_02235.
3-Oxohexadecanoyl-[acp] <=> (3R)-3-Hydroxypalmitoyl-[acyl-carrier protein]. (3R)-3-Hydroxypalmitoyl-[acyl-carrier protein] + NADP+ <=> 3-Oxohexadecanoyl-[acp] + NADPH + H+ (R04543, EC 1.1.1.100). Catalysed by 3-oxoacyl-[acyl-carrier protein] reductase: A7sIIA15_04615.
Propanoyl-CoA <=> (S)-Methylmalonyl-CoA. ATP + Propanoyl-CoA + HCO3- <=> ADP + Orthophosphate + (S)-Methylmalonyl-CoA (R01859, EC 6.4.1.3). Catalysed by acetyl-CoA/propionyl-CoA/long-chain acyl-CoA carboxylase, biotin carboxylase, biotin carboxyl carrier protein: A7sIIA15_05720; acetyl-CoA/propionyl-CoA carboxylase carboxyl transferase subunit: A7sIIA15_02230; propionyl-CoA/long-chain acyl-CoA carboxylase carboxyl transferase subunit: A7sIIA15_05705.
Long-chain trans-2-enoyl-[acyl-carrier protein] => Long-chain acyl-[acyl-carrier protein]. Long-chain acyl-[acyl-carrier protein] + NAD+ <=> Long-chain trans-2-enoyl-[acyl-carrier protein] + NADH + H+ (R13261, EC 1.3.1.118). Catalysed by meromycolic acid enoyl-[acyl-carrier protein] reductase: A7sIIA15_03880.
Very-long-chain trans-2-enoyl-[acyl-carrier protein] => Very-long-chain acyl-[acyl-carrier protein]. Very-long-chain acyl-[acyl-carrier protein] + NAD+ <=> Very-long-chain trans-2-enoyl-[acyl-carrier protein] + NADH + H+ (R13265, EC 1.3.1.118). Catalysed by meromycolic acid enoyl-[acyl-carrier protein] reductase: A7sIIA15_03880.
Ultra-long-chain mono-unsaturated trans-2-enoyl-[acyl-carrier protein] <=> Ultra-long-chain mono-unsaturated acyl-[acyl-carrier protein]. Ultra-long-chain mono-unsaturated acyl-[acyl-carrier protein] + NAD+ <=> Ultra-long-chain mono-unsaturated trans-2-enoyl-[acyl-carrier protein] + NADH + H+ (R13269, EC 1.3.1.118). Catalysed by meromycolic acid enoyl-[acyl-carrier protein] reductase: A7sIIA15_03880.
Ultra-long-chain di-unsaturated trans-2-enoyl-[acyl-carrier protein] <=> Ultra-long-chain di-unsaturated acyl-[acyl-carrier protein]. Ultra-long-chain di-unsaturated acyl-[acyl-carrier protein] + NAD+ <=> Ultra-long-chain di-unsaturated trans-2-enoyl-[acyl-carrier protein] + NADH + H+ (R13273, EC 1.3.1.118). Catalysed by meromycolic acid enoyl-[acyl-carrier protein] reductase: A7sIIA15_03880.
gamma-Oxalocrotonate <=> 2-Hydroxy-2,4-pentadienoate. gamma-Oxalocrotonate <=> 2-Hydroxy-2,4-pentadienoate + CO2 (R02602, EC 4.1.1.77). Catalysed by 2-oxo-3-hexenedioate decarboxylase: A7sIIA15_04525.
2-Oxo-5-methyl-cis-muconate <=> 2-Hydroxy-cis-hex-2,4-dienoate. 2-Oxo-5-methyl-cis-muconate <=> 2-Hydroxy-cis-hex-2,4-dienoate + CO2 (R05374, EC 4.1.1.77). Catalysed by 2-oxo-3-hexenedioate decarboxylase: A7sIIA15_04525.
3-Oxo-OPC8-CoA <=> OPC6-CoA. OPC6-CoA + Acetyl-CoA <=> CoA + 3-Oxo-OPC8-CoA (R07891, EC 2.3.1.16). Catalysed by acetyl-CoA acyltransferase: A7sIIA15_02905.
3-Oxo-OPC6-CoA <=> OPC4-CoA. OPC4-CoA + Acetyl-CoA <=> CoA + 3-Oxo-OPC6-CoA (R07895, EC 2.3.1.16). Catalysed by acetyl-CoA acyltransferase: A7sIIA15_02905.
3-Oxo-OPC4-CoA <=> (+)-7-Isojasmonic acid CoA. (+)-7-Isojasmonic acid CoA + Acetyl-CoA <=> CoA + 3-Oxo-OPC4-CoA (R07899, EC 2.3.1.16). Catalysed by acetyl-CoA acyltransferase: A7sIIA15_02905.
2-Oxoglutarate <=> L-Glutamate. L-Glutamate + NADP+ + H2O <=> 2-Oxoglutarate + Ammonia + NADPH + H+ (R00248, EC 1.4.1.13, 1.4.1.3). Catalysed by glutamate dehydrogenase (NAD(P)+): A7sIIA15_00155; glutamate synthase (NADPH) large chain: A7sIIA15_04095; glutamate synthase (NADPH) small chain: gltD (A7sIIA15_04090).
5'-Methylthioadenosine <=> S-Methyl-5-thio-D-ribose 1-phosphate. 5'-Methylthioadenosine + Orthophosphate <=> Adenine + S-Methyl-5-thio-D-ribose 1-phosphate (R01402, EC 2.4.2.28). Catalysed by purine-nucleoside/S-methyl-5'-thioadenosine phosphorylase / adenosine deaminase: A7sIIA15_04215.
Dolichyl phosphate D-mannose + [Protein]-L-serine <=> (Man)1 (Ser/Thr)1. Dolichyl phosphate D-mannose + [Protein]-L-serine <=> Dolichyl phosphate + G13027 (R07620, EC 2.4.1.109). Catalysed by dolichyl-phosphate-mannose-protein mannosyltransferase: A7sIIA15_06165.
5-Aminopentanoate <=> 5-Oxopentanoate. 5-Aminopentanoate + 2-Oxoglutarate <=> 5-Oxopentanoate + L-Glutamate (R02274, EC 2.6.1.48). Catalysed by 4-aminobutyrate aminotransferase / (S)-3-amino-2-methylpropionate transaminase / 5-aminovalerate transaminase: A7sIIA15_01940.
5-Oxopentanoate <=> Glutarate. 5-Oxopentanoate + NAD+ + H2O <=> Glutarate + NADH + H+ (R02401, EC 1.2.1.20). Catalysed by succinate-semialdehyde dehydrogenase / glutarate-semialdehyde dehydrogenase: A7sIIA15_00250.
L-2-Aminoadipate <=> 2-Oxoadipate. L-2-Aminoadipate + 2-Oxoglutarate <=> 2-Oxoadipate + L-Glutamate (R01939, EC 2.6.1.39). Catalysed by 2-aminoadipate transaminase: A7sIIA15_06960.
alpha-D-Glucose 6-phosphate <=> beta-D-Glucose 6-phosphate (R02739, EC 5.3.1.9). Catalysed by glucose-6-phosphate isomerase: A7sIIA15_03960.
L-Glutamate <=> L-Glutamyl-tRNA(Glu). tRNA(Glu) + L-Glutamate + ATP <=> L-Glutamyl-tRNA(Glu) + Diphosphate + AMP (R05578, EC 6.1.1.17). Catalysed by glutamyl-tRNA synthetase: A7sIIA15_05075.
(S)-4-Amino-5-oxopentanoate <=> 5-Aminolevulinate. 5-Aminolevulinate <=> (S)-4-Amino-5-oxopentanoate (R02272, EC 5.4.3.8). Catalysed by glutamate-1-semialdehyde 2,1-aminomutase: A7sIIA15_00160, A7sIIA15_06465, A7sIIA15_06705.
Glyoxylate + L-Glutamate <=> 2-Oxoglutarate + Glycine. Glycine + 2-Oxoglutarate <=> Glyoxylate + L-Glutamate (R00372, EC 2.6.1.-). Catalysed by 2-aminoadipate transaminase: A7sIIA15_06960.
Glyoxylate <=> Glycine. L-Alanine + Glyoxylate <=> Pyruvate + Glycine (R00369, EC 2.6.1.-). Catalysed by 2-aminoadipate transaminase: A7sIIA15_06960.
Malonyl-[acp] methyl ester <=> 3-Ketoglutaryl-[acp] methyl ester. Malonyl-[acp] methyl ester + Malonyl-[acyl-carrier protein] <=> 3-Ketoglutaryl-[acp] methyl ester + CO2 + Acyl-carrier protein (R10115, EC 2.3.1.179). Catalysed by 3-oxoacyl-[acyl-carrier-protein] synthase II: A7sIIA15_02235.
3-Ketoglutaryl-[acp] methyl ester <=> 3-Hydroxyglutaryl-[acp] methyl ester. 3-Ketoglutaryl-[acp] methyl ester + NADPH + H+ <=> 3-Hydroxyglutaryl-[acp] methyl ester + NADP+ (R10116, EC 1.1.1.100). Catalysed by 3-oxoacyl-[acyl-carrier protein] reductase: A7sIIA15_04615.
Glutaryl-[acp] methyl ester <=> 3-Ketopimeloyl-[acp] methyl ester. Glutaryl-[acp] methyl ester + Malonyl-[acyl-carrier protein] <=> 3-Ketopimeloyl-[acp] methyl ester + CO2 + Acyl-carrier protein (R10119, EC 2.3.1.179). Catalysed by 3-oxoacyl-[acyl-carrier-protein] synthase II: A7sIIA15_02235.
3-Ketopimeloyl-[acp] methyl ester <=> 3-Hydroxypimeloyl-[acp] methyl ester. 3-Ketopimeloyl-[acp] methyl ester + NADPH + H+ <=> 3-Hydroxypimeloyl-[acp] methyl ester + NADP+ (R10120, EC 1.1.1.100). Catalysed by 3-oxoacyl-[acyl-carrier protein] reductase: A7sIIA15_04615.
Guanosine <=> alpha-D-Ribose 1-phosphate. Guanosine + Orthophosphate <=> Guanine + alpha-D-Ribose 1-phosphate (R02147, EC 2.4.2.1). Catalysed by purine-nucleoside phosphorylase: A7sIIA15_05725; purine-nucleoside/S-methyl-5'-thioadenosine phosphorylase / adenosine deaminase: A7sIIA15_04215.
Thiamin monophosphate <=> Thiamin diphosphate. ATP + Thiamin monophosphate <=> ADP + Thiamin diphosphate (R00617, EC 2.7.4.16). Catalysed by thiamine-monophosphate kinase: A7sIIA15_02710.
2-Methoxy-6-all-trans-polyprenyl-1,4-benzoquinol <=> 5-Methoxy-2-methyl-3-(all-trans-polyprenyl)benzene-1,4-diol. S-Adenosyl-L-methionine + 2-Methoxy-6-all-trans-polyprenyl-1,4-benzoquinol <=> S-Adenosyl-L-homocysteine + 5-Methoxy-2-methyl-3-(all-trans-polyprenyl)benzene-1,4-diol (R09737, EC 2.1.1.201). Catalysed by demethylmenaquinone methyltransferase / 2-methoxy-6-polyprenyl-1,4-benzoquinol methylase: A7sIIA15_00675.
D-Xylulose <=> D-Xylulose 5-phosphate. ATP + D-Xylulose <=> ADP + D-Xylulose 5-phosphate (R01639, EC 2.7.1.17). Catalysed by xylulokinase: A7sIIA15_04430.
Cob(II)yrinate a,c diamide <=> Adenosyl cobyrinate a,c diamide. 2 ATP + 2 Cob(II)yrinate a,c diamide + [Reduced NADPH---hemoprotein reductase] <=> 2 Triphosphate + 2 Adenosyl cobyrinate a,c diamide + [Oxidized NADPH---hemoprotein reductase] (R12184, EC 2.5.1.17). Catalysed by cob(I)alamin adenosyltransferase: A7sIIA15_01680.
N1-(5-Phospho-alpha-D-ribosyl)-5,6-dimethylbenzimidazole <=> alpha-Ribazole. N1-(5-Phospho-alpha-D-ribosyl)-5,6-dimethylbenzimidazole + H2O <=> alpha-Ribazole + Orthophosphate (R04594, EC 3.1.3.73). Catalysed by ribonuclease H / adenosylcobalamin/alpha-ribazole phosphatase: A7sIIA15_01770.
trans-Cinnamate <=> cis-3-(3-Carboxyethenyl)-3,5-cyclohexadiene-1,2-diol. trans-Cinnamate + Oxygen + NADH + H+ <=> cis-3-(3-Carboxyethenyl)-3,5-cyclohexadiene-1,2-diol + NAD+ (R06783, EC 1.14.12.19). Catalysed by 3-phenylpropionate/trans-cinnamate dioxygenase ferredoxin component: A7sIIA15_03925.
3-Oxoadipyl-CoA <=> Succinyl-CoA. Succinyl-CoA + Acetyl-CoA <=> CoA + 3-Oxoadipyl-CoA (R00829, EC 2.3.1.16). Catalysed by acetyl-CoA acyltransferase: A7sIIA15_02905.
L-Tryptophan <=> L-Formylkynurenine. L-Tryptophan + Oxygen <=> L-Formylkynurenine (R00678, EC 1.13.11.11, 1.13.11.52). Catalysed by tryptophan 2,3-dioxygenase: A7sIIA15_00195; indoleamine 2,3-dioxygenase: A7sIIA15_02365.
3-Hydroxy-L-kynurenine <=> 3-Hydroxyanthranilate. 3-Hydroxy-L-kynurenine + H2O <=> 3-Hydroxyanthranilate + L-Alanine (R02668, EC 3.7.1.3). Catalysed by kynureninase: A7sIIA15_00200.
Nicotinate D-ribonucleotide <=> Deamino-NAD+. ATP + Nicotinate D-ribonucleotide <=> Diphosphate + Deamino-NAD+ (R03005, EC 2.7.7.18). Catalysed by nicotinate-nucleotide adenylyltransferase: A7sIIA15_02300.
Deamino-NAD+ <=> NAD+. ATP + Deamino-NAD+ + L-Glutamine + H2O <=> AMP + Diphosphate + NAD+ + L-Glutamate (R00257, EC 6.3.5.1). Catalysed by NAD+ synthase (glutamine-hydrolysing): A7sIIA15_02035.
(Z)-But-2-ene-1,2,3-tricarboxylate <=> (2S,3R)-3-Hydroxybutane-1,2,3-tricarboxylate. (2S,3R)-3-Hydroxybutane-1,2,3-tricarboxylate <=> (Z)-But-2-ene-1,2,3-tricarboxylate + H2O (R04425, EC 4.2.1.99). Catalysed by aconitate hydratase A / 2-methylisocitrate dehydratase: A7sIIA15_02890.
L-Leucine <=> 4-Methyl-2-oxopentanoate. L-Leucine + 2-Oxoglutarate <=> 4-Methyl-2-oxopentanoate + L-Glutamate (R01090, EC 2.6.1.42). Catalysed by branched-chain amino acid aminotransferase: A7sIIA15_02415, A7sIIA15_03255.
3-Methylbutanoyl-CoA <=> 3-Methylcrotonyl-CoA. 3-Methylbutanoyl-CoA + FAD <=> 3-Methylcrotonyl-CoA + FADH2 (R04095, EC 1.3.8.7). Catalysed by acyl-CoA dehydrogenase: A7sIIA15_04815.
L-Galactose <=> L-Galactono-1,4-lactone. L-Galactose + NAD+ <=> L-Galactono-1,4-lactone + NADH + H+ (R07675, EC 1.1.1.122). Catalysed by D-threo-aldose 1-dehydrogenase: A7sIIA15_04750.
Oxaloacetate <=> L-Aspartate. L-Aspartate + 2-Oxoglutarate <=> Oxaloacetate + L-Glutamate (R00355, EC 2.6.1.1). Catalysed by aspartate aminotransferase: A7sIIA15_00920.
Anthraniloyl-CoA <=> 2-Methylquinolin-4-ol. Anthraniloyl-CoA + 2 Malonyl-CoA <=> 2-Methylquinolin-4-ol + 3 CO2 + 3 CoA (R12049, EC 2.3.1.-). Catalysed by acyl carrier protein: A7sIIA15_02240.
Indoleglycerol phosphate <=> Indole. Indoleglycerol phosphate <=> Indole + D-Glyceraldehyde 3-phosphate (R02340, EC 4.2.1.20). Catalysed by tryptophan synthase alpha chain: A7sIIA15_04120; tryptophan synthase beta chain: A7sIIA15_04125.
Acetate <=> Acetyl-CoA. ATP + Acetate + CoA <=> AMP + Diphosphate + Acetyl-CoA (R00235, EC 6.2.1.1). Catalysed by acetyl-CoA synthetase: A7sIIA15_00320.
5,10-Methylenetetrahydrofolate <=> 5-Methyltetrahydrofolate. 5-Methyltetrahydrofolate + NAD+ <=> 5,10-Methylenetetrahydrofolate + NADH + H+ (R07168, EC 1.5.1.54). Catalysed by methylenetetrahydrofolate reductase (NADH): A7sIIA15_04930.
Pyridoxine phosphate <=> Pyridoxal phosphate. Pyridoxine phosphate + Oxygen <=> Hydrogen peroxide + Pyridoxal phosphate (R00278, EC 1.4.3.5). Catalysed by pyridoxamine 5'-phosphate oxidase: A7sIIA15_06275.
Adenosine <=> Inosine. Adenosine + H2O <=> Inosine + Ammonia (R01560, EC 3.5.4.4). Catalysed by adenosine deaminase: A7sIIA15_05765; purine-nucleoside/S-methyl-5'-thioadenosine phosphorylase / adenosine deaminase: A7sIIA15_04215.
Inosine <=> Hypoxanthine. Inosine + Orthophosphate <=> Hypoxanthine + alpha-D-Ribose 1-phosphate (R01863, EC 2.4.2.1). Catalysed by purine-nucleoside phosphorylase: A7sIIA15_05725; purine-nucleoside/S-methyl-5'-thioadenosine phosphorylase / adenosine deaminase: A7sIIA15_04215.
Thiamin monophosphate <=> Thiamine. Thiamin monophosphate + H2O <=> Thiamine + Orthophosphate (R02135, EC 3.1.3.100). Catalysed by ribosome biogenesis GTPase / thiamine phosphate phosphatase: A7sIIA15_01325.

Name of this pathway: Metabolic pathways - Candidatus Planktophila vernalis
KEGG pathway pvn01100
